EMBL GEMs Escherichia coli UMN026: Pentose phosphate pathway
Organism: Escherichia coli UMN026
12 reactions and 15 genes.
The model file names no subsystems; reactions are grouped by the subsystem or pathway that their identifiers have in BiGG, VMH, KEGG or MetaCyc, so a group may be only a fragment of its pathway.

reaction | equation | compartment | EC | gene rule | PMID
G6PDH2r: Glucose 6-phosphate dehydrogenase | D-Glucose 6-phosphate + Nicotinamide adenine dinucleotide phosphate <-> 6-phospho-D-glucono-1,5-lactone + H+ + Nicotinamide adenine dinucleotide phosphate - reduced | cytosol | 1.1.1.49 | YP_002412872.1 | -
PGL: 6-phosphogluconolactonase | 6-phospho-D-glucono-1,5-lactone + H2O -> 6-Phospho-D-gluconate + H+ | cytosol | 3.1.1.31 | YP_002411607.1 | -
EDD: 6-phosphogluconate dehydratase | 6-Phospho-D-gluconate -> 2-Dehydro-3-deoxy-D-gluconate 6-phosphate + H2O | cytosol | 4.2.1.12 | YP_002412871.1 | -
EDA: 2-dehydro-3-deoxy-phosphogluconate aldolase | 2-Dehydro-3-deoxy-D-gluconate 6-phosphate -> Glyceraldehyde 3-phosphate + Pyruvate | cytosol | 4.1.2.55 | YP_002412870.1 | -
TALA: Transaldolase | Glyceraldehyde 3-phosphate + Sedoheptulose 7-phosphate <-> D-Erythrose 4-phosphate + D-Fructose 6-phosphate | cytosol | 2.2.1.2 | YP_002410788.1 or YP_002413481.1 | -
FBA3: Sedoheptulose 1,7-bisphosphate D-glyceraldehyde-3-phosphate-lyase | Sedoheptulose 1,7-bisphosphate <-> Dihydroxyacetone phosphate + D-Erythrose 4-phosphate | cytosol | 4.1.2.13 | YP_002413952.1 | -
TKT2: Transketolase | D-Erythrose 4-phosphate + D-Xylulose 5-phosphate <-> D-Fructose 6-phosphate + Glyceraldehyde 3-phosphate | cytosol | 2.2.1.1 | YP_002413482.1 or YP_002413967.1 | -
TKT1: Transketolase | Alpha-D-Ribose 5-phosphate + D-Xylulose 5-phosphate <-> Glyceraldehyde 3-phosphate + Sedoheptulose 7-phosphate | cytosol | 2.2.1.1 | YP_002413482.1 or YP_002413967.1 | -
PFK_3: Phosphofructokinase (s7p) | ATP + Sedoheptulose 7-phosphate -> ADP + H+ + Sedoheptulose 1,7-bisphosphate | cytosol | 2.7.1.11 | YP_002415059.1 | -
GND: Phosphogluconate dehydrogenase | 6-Phospho-D-gluconate + Nicotinamide adenine dinucleotide phosphate -> CO2 + Nicotinamide adenine dinucleotide phosphate - reduced + D-Ribulose 5-phosphate | cytosol | 1.1.1.44 | YP_002413087.1 | -
RPE: Ribulose 5-phosphate 3-epimerase | D-Ribulose 5-phosphate <-> D-Xylulose 5-phosphate | cytosol | 5.1.3.1 | YP_002414495.1 or YP_002415480.1 | -
RPI: Ribose-5-phosphate isomerase | Alpha-D-Ribose 5-phosphate <-> D-Ribulose 5-phosphate | cytosol | 5.3.1.6 | YP_002413937.1 or YP_002415225.1 | -